# Metabolic pathways - Campylobacter porcelli (part 5 of 5)
KEGG pathway camy01100
Organism: Campylobacter porcelli (Prokaryotes > Bacteria > Campylobacterota > Campylobacter)
Genes are placed on KEGG's reference pathway by orthology. The organism may not use every step.

[Further reactions]
* P1,P4-Bis(5'-adenosyl)tetraphosphate <=> ADP. ADP + ATP <=> Orthophosphate + P1,P4-Bis(5'-adenosyl)tetraphosphate (R00126, EC 2.7.7.53). Catalysed by ATP adenylyltransferase: CSUIS_1022.
* 3',5'-Cyclic AMP <=> AMP. 3',5'-Cyclic AMP + H2O <=> AMP (R00191, EC 3.1.4.17). Catalysed by 3',5'-cyclic-nucleotide phosphodiesterase: CSUIS_0936.
* dATP <=> dADP. dATP + Pyruvate <=> dADP + Phosphoenolpyruvate (R01138, EC 2.7.1.40). Catalysed by pyruvate kinase: pykF.
* dADP <=> dAMP. ATP + dAMP <=> ADP + dADP (R01547, EC 2.7.4.3). Catalysed by adenylate kinase: adk.
* dAMP <=> Deoxyadenosine. dAMP + H2O <=> Deoxyadenosine + Orthophosphate (R02088, EC 3.1.3.5). Catalysed by 5'/3'-nucleotidase: surE.
* Dimethyl sulfone <=> Methanesulfonic acid. Dimethyl sulfone + 2 Reduced FMN + 2 Oxygen <=> Methanesulfonic acid + Formaldehyde + 2 FMN + 2 H2O (R10203, EC 1.14.14.35). Catalysed by dimethylsulfone monooxygenase: CSUIS_1650.
* 1-(5'-Phosphoribosyl)-5-amino-4-imidazolecarboxamide <=> 5-Amino-4-imidazolecarboxyamide. 1-(5'-Phosphoribosyl)-5-amino-4-imidazolecarboxamide + Diphosphate <=> 5-Amino-4-imidazolecarboxyamide + 5-Phospho-alpha-D-ribose 1-diphosphate (R04378, EC 2.4.2.7). Catalysed by adenine phosphoribosyltransferase: apt.
* Dimethylallyl diphosphate <=> tRNA containing 6-isopentenyladenosine. Dimethylallyl diphosphate + tRNA adenine <=> Diphosphate + tRNA containing 6-isopentenyladenosine (R01122, EC 2.5.1.75). Catalysed by tRNA dimethylallyltransferase: miaA (CSUIS_1427).
* D-Fructose 1-phosphate <=> Glycerone phosphate. D-Fructose 1-phosphate <=> Glycerone phosphate + D-Glyceraldehyde (R02568, EC 4.1.2.13). Catalysed by fructose-bisphosphate aldolase, class II: fbaA.
* CTP <=> CMP. CTP + H2O <=> CMP + Diphosphate (R00515, EC 3.6.1.-). Catalysed by nucleoside triphosphate pyrophosphatase: maf (CSUIS_0325).
* CMP <=> Cytidine. CMP + H2O <=> Cytidine + Orthophosphate (R00511, EC 3.1.3.5). Catalysed by 5'/3'-nucleotidase: surE.
* dCTP <=> dUTP. dCTP + H2O <=> dUTP + Ammonia (R02325, EC 3.5.4.13). Catalysed by dCTP deaminase: dcd (CSUIS_0258).
* dUDP <=> dUMP. ATP + dUMP <=> ADP + dUDP (R02098, EC 2.7.4.9). Catalysed by dTMP kinase: tmk.
* D-Lysine <=> 6-Amino-2-oxohexanoate. D-Lysine + 2-Oxo acid <=> 6-Amino-2-oxohexanoate + D-Amino acid (R02851, EC 2.6.1.21). Catalysed by D-alanine transaminase: CSUIS_0612.
* L-Serine <=> 5,10-Methylenetetrahydromethanopterin. L-Serine + 5,6,7,8-Tetrahydromethanopterin <=> 5,10-Methylenetetrahydromethanopterin + Glycine + H2O (R09099, EC 2.1.2.1). Catalysed by glycine hydroxymethyltransferase: glyA.
* Chitobiose <=> N-Acetyl-D-glucosamine. Chitobiose + H2O <=> 2 N-Acetyl-D-glucosamine (R00022, EC 3.2.1.52). Catalysed by beta-N-acetylhexosaminidase: CSUIS_0954.
* Uroporphyrinogen I <=> Coproporphyrinogen I. Uroporphyrinogen I <=> Coproporphyrinogen I + 4 CO2 (R04972, EC 4.1.1.37). Catalysed by uroporphyrinogen decarboxylase: hemE.
* Hydroxyproline <=> L-1-Pyrroline-3-hydroxy-5-carboxylate. Hydroxyproline + NAD+ <=> L-1-Pyrroline-3-hydroxy-5-carboxylate + NADH + H+ (R03291, EC 1.5.1.2). Catalysed by pyrroline-5-carboxylate reductase: proC.
* Hydroxyproline <=> L-1-Pyrroline-3-hydroxy-5-carboxylate. Hydroxyproline + NADP+ <=> L-1-Pyrroline-3-hydroxy-5-carboxylate + NADPH + H+ (R03293, EC 1.5.1.2). Catalysed by pyrroline-5-carboxylate reductase: proC.
* alpha-D-Ribose 1-phosphate <=> D-Ribose 5-phosphate (R01057, EC 5.4.2.2). Catalysed by phosphomannomutase / phosphoglucomutase: CSUIS_1034.
* UMP <=> UTP. UTP + H2O <=> UMP + Diphosphate (R00662, EC 3.6.1.-). Catalysed by nucleoside triphosphate pyrophosphatase: maf.
* UMP <=> Uridine. UMP + H2O <=> Uridine + Orthophosphate (R00963, EC 3.1.3.5). Catalysed by 5'/3'-nucleotidase: surE.
* Thiamin diphosphate <=> Thiamin triphosphate. Thiamin diphosphate + ADP <=> Thiamin triphosphate + AMP (R11319, EC 2.7.4.3). Catalysed by adenylate kinase: adk.
* 2-Polyprenyl-6-methoxy-1,4-benzoquinone <=> 2-Polyprenyl-3-methyl-6-methoxy-1,4-benzoquinone. 2-Polyprenyl-6-methoxy-1,4-benzoquinone + S-Adenosyl-L-methionine <=> 2-Polyprenyl-3-methyl-6-methoxy-1,4-benzoquinone + S-Adenosyl-L-homocysteine (R08774). Catalysed by demethylmenaquinone methyltransferase / 2-methoxy-6-polyprenyl-1,4-benzoquinol methylase: ubiE.
* meso-2,6-Diaminoheptanedioate <=> UDP-N-acetylmuramoyl-L-alanyl-gamma-D-glutamyl-meso-2,6-diaminopimelate. ATP + UDP-N-acetylmuramoyl-L-alanyl-D-glutamate + meso-2,6-Diaminoheptanedioate <=> ADP + Orthophosphate + UDP-N-acetylmuramoyl-L-alanyl-gamma-D-glutamyl-meso-2,6-diaminopimelate (R02788, EC 6.3.2.13). Catalysed by UDP-N-acetylmuramoyl-L-alanyl-D-glutamate--2,6-diaminopimelate ligase: murE (CSUIS_1592).
* UDP-N-acetylmuramoyl-L-alanyl-gamma-D-glutamyl-meso-2,6-diaminopimelate <=> UDP-N-acetylmuramoyl-L-alanyl-D-glutamyl-6-carboxy-L-lysyl-D-alanyl-D-alanine. ATP + UDP-N-acetylmuramoyl-L-alanyl-gamma-D-glutamyl-meso-2,6-diaminopimelate + D-Alanyl-D-alanine <=> ADP + Orthophosphate + UDP-N-acetylmuramoyl-L-alanyl-D-glutamyl-6-carboxy-L-lysyl-D-alanyl-D-alanine (R04617, EC 6.3.2.10). Catalysed by UDP-N-acetylmuramoyl-tripeptide--D-alanyl-D-alanine ligase: murF (CSUIS_0722).
* UDP-N-acetylmuramoyl-L-alanyl-D-glutamyl-6-carboxy-L-lysyl-D-alanyl-D-alanine <=> Undecaprenyl-diphospho-N-acetylmuramoyl-L-alanyl-D-glutamyl-meso-2,6-diaminopimeloyl-D-alanyl-D-alanine. UDP-N-acetylmuramoyl-L-alanyl-D-glutamyl-6-carboxy-L-lysyl-D-alanyl-D-alanine + di-trans,poly-cis-Undecaprenyl phosphate <=> UMP + Undecaprenyl-diphospho-N-acetylmuramoyl-L-alanyl-D-glutamyl-meso-2,6-diaminopimeloyl-D-alanyl-D-alanine (R05630, EC 2.7.8.13). Catalysed by phospho-N-acetylmuramoyl-pentapeptide-transferase: mraY (CSUIS_1250).
* Undecaprenyl-diphospho-N-acetylmuramoyl-L-alanyl-D-glutamyl-meso-2,6-diaminopimeloyl-D-alanyl-D-alanine <=> Undecaprenyl-diphospho-N-acetylmuramoyl-(N-acetylglucosamine)-L-alanyl-D-glutamyl-meso-2,6-diaminopimeloyl-D-alanyl-D-alanine. Undecaprenyl-diphospho-N-acetylmuramoyl-L-alanyl-D-glutamyl-meso-2,6-diaminopimeloyl-D-alanyl-D-alanine + UDP-N-acetyl-alpha-D-glucosamine <=> Undecaprenyl-diphospho-N-acetylmuramoyl-(N-acetylglucosamine)-L-alanyl-D-glutamyl-meso-2,6-diaminopimeloyl-D-alanyl-D-alanine + UDP (R05032, EC 2.4.1.227). Catalysed by UDP-N-acetylglucosamine--N-acetylmuramyl-(pentapeptide) pyrophosphoryl-undecaprenol N-acetylglucosamine transferase: murG (CSUIS_0833).
* 3-Indoleacetonitrile <=> Indole-3-acetate. 3-Indoleacetonitrile + 2 H2O <=> Indole-3-acetate + Ammonia (R03093, EC 3.5.5.1). Catalysed by nitrilase: CSUIS_1157.
* 3-Hydroxyanthranilate <=> Cinnavalininate. 2 3-Hydroxyanthranilate + 4 Oxygen <=> Cinnavalininate + 2 Superoxide + 2 Hydrogen peroxide + 2 H+ (R02670, EC 1.11.1.6). Catalysed by catalase: katA (CSUIS_0823).
* Nicotinate D-ribonucleotide <=> Nicotinate D-ribonucleoside. Nicotinate D-ribonucleotide + H2O <=> Nicotinate D-ribonucleoside + Orthophosphate (R03346, EC 3.1.3.5). Catalysed by 5'/3'-nucleotidase: surE.
* NAD+ <=> NADP+. ATP + NAD+ <=> ADP + NADP+ (R00104, EC 2.7.1.23). Catalysed by NAD+ kinase: ppnK (CSUIS_1143).
* dGDP <=> dGTP. dGTP + Pyruvate <=> dGDP + Phosphoenolpyruvate (R01858, EC 2.7.1.40). Catalysed by pyruvate kinase: pykF.
* dGDP <=> dGMP. ATP + dGMP <=> ADP + dGDP (R02090, EC 2.7.4.8). Catalysed by guanylate kinase: gmk.
* L-Alanine <=> D-Alanine (R00401, EC 5.1.1.1). Catalysed by alanine racemase: alr (CSUIS_1446).
* D-Arginine <=> 5-Guanidino-2-oxopentanoate. D-Arginine + 2-Oxo acid <=> 5-Guanidino-2-oxopentanoate + D-Amino acid (R02924, EC 2.6.1.21). Catalysed by D-alanine transaminase: CSUIS_0612.
* Indole <=> L-Tryptophan. L-Serine + Indole <=> L-Tryptophan + H2O (R00674, EC 4.2.1.20). Catalysed by tryptophan synthase alpha chain: trpA; tryptophan synthase beta chain: trpB.
* O-Phospho-L-serine <=> L-Cysteine. O-Phospho-L-serine + Hydrogen sulfide <=> L-Cysteine + Orthophosphate (R07274, EC 2.5.1.47). Catalysed by cysteine synthase: cysK.
* dTTP <=> dTMP. dTTP + H2O <=> dTMP + Diphosphate (R11323, EC 3.6.1.-). Catalysed by nucleoside triphosphate pyrophosphatase: maf.
* Thymidine <=> dTMP. dTMP + H2O <=> Thymidine + Orthophosphate (R01569, EC 3.1.3.5). Catalysed by 5'/3'-nucleotidase: surE.
* 7,8-Diaminononanoate <=> 8-Amino-7-(carboxyamino)nonanoate. 7,8-Diaminononanoate + CO2 <=> 8-Amino-7-(carboxyamino)nonanoate (R12933, EC 6.3.3.3). Catalysed by dethiobiotin synthetase: bioD.
* Biotin <=> Biotinyl-5'-AMP. ATP + Biotin <=> Diphosphate + Biotinyl-5'-AMP (R01074, EC 6.3.4.15). Catalysed by BirA family transcriptional regulator, biotin operon repressor / biotin---[acetyl-CoA-carboxylase] ligase: birA (CSUIS_1312).
* Biotinyl-5'-AMP <=> Holo-[carboxylase]. Biotinyl-5'-AMP + Apo-[carboxylase] <=> AMP + Holo-[carboxylase] (R05145, EC 6.3.4.15). Catalysed by BirA family transcriptional regulator, biotin operon repressor / biotin---[acetyl-CoA-carboxylase] ligase: birA.
* HCO3- <=> CO2. HCO3- + H+ <=> CO2 + H2O (R10092, EC 4.2.1.1). Catalysed by carbonic anhydrase: canB (CSUIS_1455); carbonic anhydrase: cah (CSUIS_0136).
* Reduced FMN <=> Prenylated FMNH2. Dimethylallyl phosphate + Reduced FMN <=> Prenylated FMNH2 + Orthophosphate (R11225, EC 2.5.1.129). Catalysed by flavin prenyltransferase: ubiX.
* Trimethylamine <=> Trimethylamine N-oxide. Trimethylamine + 2 Ferricytochrome c + H2O <=> Trimethylamine N-oxide + 2 Ferrocytochrome c + 2 H+ (R02560, EC 1.7.2.3). Catalysed by trimethylamine-N-oxide reductase (cytochrome c): CSUIS_1629.
* Molybdoenzyme molybdenum cofactor <=> Guanylyl molybdenum cofactor. Molybdoenzyme molybdenum cofactor + GTP <=> Guanylyl molybdenum cofactor + Diphosphate (R11581, EC 2.7.7.77). Catalysed by molybdenum cofactor guanylyltransferase: mobA (CSUIS_0097).
* Propanoate <=> Propanoyl-CoA. ATP + Propanoate + CoA <=> AMP + Diphosphate + Propanoyl-CoA (R00925, EC 6.2.1.17). Catalysed by propionyl-CoA synthetase: prpE (CSUIS_0489).
* Propanoate <=> Propanoyl phosphate. ATP + Propanoate <=> ADP + Propanoyl phosphate (R01353, EC 2.7.2.1). Catalysed by acetate kinase: ackA.
* Agmatine <=> N-Carbamoylputrescine. Agmatine + H2O <=> N-Carbamoylputrescine + Ammonia (R01416, EC 3.5.3.12). Catalysed by agmatine deiminase: aguA (CSUIS_0668).
* N-Carbamoylputrescine <=> Putrescine. N-Carbamoylputrescine + H2O <=> Putrescine + CO2 + Ammonia (R01152, EC 3.5.1.53). Catalysed by N-carbamoylputrescine amidase: aguB (CSUIS_0669).
* Agmatine <=> N1-[(S)-3-amino-3-carboxypropyl]agmatine. N1-[(S)-3-amino-3-carboxypropyl]agmatine + NADP+ + H2O <=> Agmatine + L-Aspartate 4-semialdehyde + NADPH + H+ (R13291, EC 1.5.1.55). Catalysed by carboxyaminopropylagmatine dehydrogenase: CSUIS_0351.
* N1-[(S)-3-amino-3-carboxypropyl]agmatine <=> N1-(3-Aminopropyl)agmatine. N1-[(S)-3-amino-3-carboxypropyl]agmatine <=> N1-(3-Aminopropyl)agmatine + CO2 (R13284, EC 4.1.1.127). Catalysed by carboxyaminopropylagmatine decarboxylase: nspC (CSUIS_0245).
* 3'-Phosphoadenylyl sulfate <=> Adenylyl sulfate. 3'-Phosphoadenylyl sulfate + H2O <=> Adenylyl sulfate + Orthophosphate (R00508, EC 3.1.3.7). Catalysed by 3'(2'), 5'-bisphosphate nucleotidase: cysQ (CSUIS_0055).
* sn-Glycerol 3-phosphate <=> Glycerone phosphate. sn-Glycerol 3-phosphate + NAD+ <=> Glycerone phosphate + NADH + H+ (R00842, EC 1.1.1.94). Catalysed by glycerol-3-phosphate dehydrogenase (NAD(P)+): gpsA (CSUIS_0955).
* sn-Glycerol 3-phosphate <=> Glycerone phosphate. sn-Glycerol 3-phosphate + NADP+ <=> Glycerone phosphate + NADPH + H+ (R00844, EC 1.1.1.94). Catalysed by glycerol-3-phosphate dehydrogenase (NAD(P)+): gpsA.
* sn-Glycerol 3-phosphate <=> 1-Acyl-sn-glycerol 3-phosphate. Acyl phosphate + sn-Glycerol 3-phosphate <=> 1-Acyl-sn-glycerol 3-phosphate + Orthophosphate (R12241, EC 2.3.1.275). Catalysed by acyl phosphate:glycerol-3-phosphate acyltransferase: plsY (CSUIS_1407).
* 1-Organyl-2-lyso-sn-glycero-3-phosphocholine <=> 1-Radyl-2-acyl-sn-glycero-3-phosphocholine. 1-Radyl-2-acyl-sn-glycero-3-phosphocholine + H2O <=> 1-Organyl-2-lyso-sn-glycero-3-phosphocholine + Carboxylate (R07387, EC 3.1.1.4). Catalysed by phospholipase A1/A2: pldA.
* 1,2-Diacyl-sn-glycerol <=> Phosphatidate. ATP + 1,2-Diacyl-sn-glycerol <=> ADP + Phosphatidate (R02240, EC 2.7.1.107). Catalysed by diacylglycerol kinase (ATP): dgkA (CSUIS_1511).
* 1-Aminocyclopropane-1-carboxylate <=> 2-Oxobutanoate. 1-Aminocyclopropane-1-carboxylate + H2O <=> 2-Oxobutanoate + Ammonia (R00997, EC 3.5.99.7). Catalysed by 1-aminocyclopropane-1-carboxylate deaminase: acd (CSUIS_1083).
* CDP-diacylglycerol <=> Phosphatidylglycerophosphate. CDP-diacylglycerol + sn-Glycerol 3-phosphate <=> CMP + Phosphatidylglycerophosphate (R01801, EC 2.7.8.5). Catalysed by CDP-diacylglycerol---glycerol-3-phosphate 3-phosphatidyltransferase: pgsA (CSUIS_0948).
* Phosphatidylglycerophosphate <=> Phosphatidylglycerol. Phosphatidylglycerophosphate + H2O <=> Phosphatidylglycerol + Orthophosphate (R02029, EC 3.1.3.27). Catalysed by phosphatidylglycerophosphatase A: pgpA (CSUIS_1638).
* D-Glucose 6-phosphate <=> D-Fructose 6-phosphate (R00771, EC 5.3.1.9). Catalysed by glucose-6-phosphate isomerase: pgi.
* D-Ornithine <=> 5-Amino-2-oxopentanoic acid. D-Ornithine + 2-Oxo acid <=> 5-Amino-2-oxopentanoic acid + D-Amino acid (R02459, EC 2.6.1.21). Catalysed by D-alanine transaminase: CSUIS_0612.
* Cys-Gly <=> Glycine + L-Cysteine. Cys-Gly + H2O <=> L-Cysteine + Glycine (R00899, EC 3.4.11.1, 3.4.13.-). Catalysed by leucyl aminopeptidase: CSUIS_0986; dipeptidase D: CSUIS_0814.
* R-S-Cysteinylglycine <=> S-Substituted L-cysteine. R-S-Cysteinylglycine + H2O <=> S-Substituted L-cysteine + Glycine (R04951, EC 3.4.11.1, 3.4.13.-). Catalysed by leucyl aminopeptidase: CSUIS_0986; dipeptidase D: CSUIS_0814.
* L-Fuculose 1-phosphate <=> Glycerone phosphate. L-Fuculose 1-phosphate <=> Glycerone phosphate + (S)-Lactaldehyde (R02262, EC 4.1.2.17). Catalysed by L-fuculose-phosphate aldolase: CSUIS_0617.
* Nitroalkane <=> Nitrite. Ethylnitronate + Oxygen + Reduced FMN <=> Acetaldehyde + Nitrite + FMN + H2O (R00025, EC 1.13.12.16). Catalysed by nitronate monooxygenase: npd (CSUIS_0710).
* L-Asparagine <=> L-Aspartate. L-Asparagine + H2O <=> L-Aspartate + Ammonia (R00485, EC 3.5.1.1). Catalysed by L-asparaginase: ansB (CSUIS_0427).
* Nitrile <=> Ammonia. Nitrile + 2 H2O <=> Carboxylate + Ammonia (R00540, EC 3.5.5.1). Catalysed by nitrilase: CSUIS_1157.
* ITP <=> IMP. ITP + H2O <=> IMP + Diphosphate (R00720, EC 3.6.1.66). Catalysed by XTP/dITP diphosphohydrolase: CSUIS_0359.
* ITP <=> IDP. ATP + IDP <=> ADP + ITP (R00722, EC 2.7.4.6). Catalysed by nucleoside-diphosphate kinase: ndk.
* Ethanol <=> Acetaldehyde. Ethanol + NADP+ <=> Acetaldehyde + NADPH + H+ (R00746, EC 1.1.1.2). Catalysed by alcohol dehydrogenase (NADP+): CSUIS_1556.
* O-Acetyl-L-homoserine <=> L-Homocysteine. O-Acetyl-L-homoserine + Hydrogen sulfide <=> L-Homocysteine + Acetate (R01287, EC 2.5.1.49). Catalysed by O-acetylhomoserine (thiol)-lyase: metY.
* Acyl-[acyl-carrier protein] <=> trans-2,3-Dehydroacyl-[acyl-carrier protein]. Acyl-[acyl-carrier protein] + NADP+ <=> trans-2,3-Dehydroacyl-[acyl-carrier protein] + NADPH + H+ (R01404, EC 1.3.1.10). Catalysed by enoyl-[acyl-carrier protein] reductase I: fabI.
* Deoxycytidine <=> dCMP. dCMP + H2O <=> Deoxycytidine + Orthophosphate (R01664, EC 3.1.3.5). Catalysed by 5'/3'-nucleotidase: surE.
* (R)-S-Lactoylglutathione <=> (R)-Lactate. (R)-S-Lactoylglutathione + H2O <=> Glutathione + (R)-Lactate (R01736, EC 3.1.2.6). Catalysed by hydroxyacylglutathione hydrolase: CSUIS_0810.
* O-Acetyl-L-homoserine <=> L-Homoserine. Acetyl-CoA + L-Homoserine <=> CoA + O-Acetyl-L-homoserine (R01776, EC 2.3.1.31). Catalysed by homoserine O-acetyltransferase/O-succinyltransferase: metX.
* O-Acetyl-L-homoserine <=> L-Homocysteine. O-Acetyl-L-homoserine + Thiosulfate + Thioredoxin + H+ <=> L-Homocysteine + Sulfite + Thioredoxin disulfide + Acetate (R02026). Catalysed by O-acetylhomoserine (thiol)-lyase: metY.
* Arachidonate <=> Phosphatidylcholine. Phosphatidylcholine + H2O <=> 1-Acyl-sn-glycero-3-phosphocholine + Arachidonate (R01317, EC 3.1.1.4). Catalysed by phospholipase A1/A2: pldA.
* Nicotinamide-beta-riboside <=> Nicotinamide D-ribonucleotide. Nicotinamide D-ribonucleotide + H2O <=> Nicotinamide-beta-riboside + Orthophosphate (R02323, EC 3.1.3.5). Catalysed by 5'/3'-nucleotidase: surE.
* Nicotinamide D-ribonucleotide <=> NAD+. ATP + Nicotinamide D-ribonucleotide <=> Diphosphate + NAD+ (R00137, EC 2.7.7.18). Catalysed by nicotinate-nucleotide adenylyltransferase: nadD.
* Nicotinamide D-ribonucleotide <=> Nicotinamide. Nicotinamide D-ribonucleotide + Diphosphate <=> Nicotinamide + 5-Phospho-alpha-D-ribose 1-diphosphate (R01271, EC 2.4.2.12). Catalysed by nicotinamide phosphoribosyltransferase: nadV (CSUIS_1637).
* Nicotinamide D-ribonucleotide <=> Nicotinate D-ribonucleotide. Nicotinamide D-ribonucleotide + H2O <=> Nicotinate D-ribonucleotide + Ammonia (R02322, EC 3.5.1.42). Catalysed by nicotinamide-nucleotide amidase: cinA (CSUIS_1196).
* Deoxyuridine <=> dUMP. dUMP + H2O <=> Deoxyuridine + Orthophosphate (R02102, EC 3.1.3.5). Catalysed by 5'/3'-nucleotidase: surE.
* beta-D-Fructose 6-phosphate <=> alpha-D-Glucose 6-phosphate. alpha-D-Glucose 6-phosphate <=> beta-D-Fructose 6-phosphate (R02740, EC 5.3.1.9). Catalysed by glucose-6-phosphate isomerase: pgi.
* 3-Oxoacyl-[acyl-carrier protein] <=> (3R)-3-Hydroxyacyl-[acyl-carrier protein]. (3R)-3-Hydroxyacyl-[acyl-carrier protein] + NADP+ <=> 3-Oxoacyl-[acyl-carrier protein] + NADPH + H+ (R02767, EC 1.1.1.100). Catalysed by 3-oxoacyl-[acyl-carrier protein] reductase: fabG, CSUIS_1507.
* (3R)-3-Hydroxyacyl-[acyl-carrier protein] <=> trans-2,3-Dehydroacyl-[acyl-carrier protein]. (3R)-3-Hydroxyacyl-[acyl-carrier protein] <=> trans-2,3-Dehydroacyl-[acyl-carrier protein] + H2O (R10208, EC 4.2.1.59). Catalysed by 3-hydroxyacyl-[acyl-carrier-protein] dehydratase: fabZ.
* UDP-N-acetylmuramoyl-L-alanine <=> UDP-N-acetylmuramoyl-L-alanyl-D-glutamate. ATP + UDP-N-acetylmuramoyl-L-alanine + D-Glutamate <=> ADP + Orthophosphate + UDP-N-acetylmuramoyl-L-alanyl-D-glutamate (R02783, EC 6.3.2.9). Catalysed by UDP-N-acetylmuramoylalanine--D-glutamate ligase: murD (CSUIS_1249).
* UDP-N-acetylmuramoyl-L-alanyl-gamma-D-glutamyl-L-lysine <=> UDPMurNAc(oyl-L-Ala-D-gamma-Glu-L-Lys-D-Ala-D-Ala). ATP + UDP-N-acetylmuramoyl-L-alanyl-gamma-D-glutamyl-L-lysine + D-Alanyl-D-alanine <=> ADP + Orthophosphate + UDPMurNAc(oyl-L-Ala-D-gamma-Glu-L-Lys-D-Ala-D-Ala) (R04573, EC 6.3.2.10). Catalysed by UDP-N-acetylmuramoyl-tripeptide--D-alanyl-D-alanine ligase: murF.
* UDPMurNAc(oyl-L-Ala-D-gamma-Glu-L-Lys-D-Ala-D-Ala) <=> MurAc(oyl-L-Ala-D-gamma-Glu-L-Lys-D-Ala-D-Ala)-diphospho-undecaprenol. UDPMurNAc(oyl-L-Ala-D-gamma-Glu-L-Lys-D-Ala-D-Ala) + di-trans,poly-cis-Undecaprenyl phosphate <=> UMP + MurAc(oyl-L-Ala-D-gamma-Glu-L-Lys-D-Ala-D-Ala)-diphospho-undecaprenol (R05629, EC 2.7.8.13). Catalysed by phospho-N-acetylmuramoyl-pentapeptide-transferase: mraY.
* MurAc(oyl-L-Ala-D-gamma-Glu-L-Lys-D-Ala-D-Ala)-diphospho-undecaprenol <=> Undecaprenyl-diphospho-N-acetylmuramoyl-(N-acetylglucosamine)-L-alanyl-gamma-D-glutamyl-L-lysyl-D-alanyl-D-alanine. MurAc(oyl-L-Ala-D-gamma-Glu-L-Lys-D-Ala-D-Ala)-diphospho-undecaprenol + UDP-N-acetyl-alpha-D-glucosamine <=> Undecaprenyl-diphospho-N-acetylmuramoyl-(N-acetylglucosamine)-L-alanyl-gamma-D-glutamyl-L-lysyl-D-alanyl-D-alanine + UDP (R05662, EC 2.4.1.227). Catalysed by UDP-N-acetylglucosamine--N-acetylmuramyl-(pentapeptide) pyrophosphoryl-undecaprenol N-acetylglucosamine transferase: murG.
* XTP <=> Xanthosine 5'-phosphate. XTP + H2O <=> Xanthosine 5'-phosphate + Diphosphate (R02720, EC 3.6.1.66). Catalysed by XTP/dITP diphosphohydrolase: CSUIS_0359.
* Pantetheine <=> Pantetheine 4'-phosphate. ATP + Pantetheine <=> ADP + Pantetheine 4'-phosphate (R02971, EC 2.7.1.33). Catalysed by type III pantothenate kinase: coaX.
* UDP-N-acetylmuramoyl-L-alanine <=> UDP-N-acetylmuramate. ATP + UDP-N-acetylmuramate + L-Alanine <=> ADP + Orthophosphate + UDP-N-acetylmuramoyl-L-alanine (R03193, EC 6.3.2.8). Catalysed by UDP-N-acetylmuramate--alanine ligase: murC (CSUIS_1156).
* 3'-AMP <=> Adenosine. 3'-AMP + H2O <=> Adenosine + Orthophosphate (R01562, EC 3.1.3.6). Catalysed by 5'/3'-nucleotidase: surE.
* 3'-UMP <=> Uridine. 3'-UMP + H2O <=> Uridine + Orthophosphate (R01877, EC 3.1.3.6). Catalysed by 5'/3'-nucleotidase: surE.
* Carbamate <=> Carbamoyl phosphate. ATP + Carbamate <=> ADP + Carbamoyl phosphate (R01395, EC 6.3.5.5). Catalysed by carbamoyl-phosphate synthase large subunit: carB; carbamoyl-phosphate synthase small subunit: carA.
* D-Allose 6-phosphate <=> D-Allulose 6-phosphate (R09030, EC 5.3.1.6). Catalysed by ribose 5-phosphate isomerase B: rpiB.
* Linoleate <=> Phosphatidylcholine. Phosphatidylcholine + H2O <=> 1-Acyl-sn-glycero-3-phosphocholine + Linoleate (R07064, EC 3.1.1.4). Catalysed by phospholipase A1/A2: pldA.
* Glutaminyl-tRNA <=> L-Glutamyl-tRNA(Gln). Glutaminyl-tRNA + L-Glutamate + Orthophosphate + ADP <=> L-Glutamyl-tRNA(Gln) + L-Glutamine + ATP + H2O (R03905, EC 6.3.5.7). Catalysed by aspartyl-tRNA(Asn)/glutamyl-tRNA(Gln) amidotransferase subunit A: gatA (CSUIS_1161); aspartyl-tRNA(Asn)/glutamyl-tRNA(Gln) amidotransferase subunit B: gatB (CSUIS_0956); aspartyl-tRNA(Asn)/glutamyl-tRNA(Gln) amidotransferase subunit C: gatC (CSUIS_0757).
* L-Glutamyl-tRNA(Gln) <=> L-Glutamate. ATP + L-Glutamate + tRNA(Gln) <=> AMP + Diphosphate + L-Glutamyl-tRNA(Gln) (R03651, EC 6.1.1.24). Catalysed by nondiscriminating glutamyl-tRNA synthetase: gltX1.
* 3'-CMP <=> Cytidine. 3'-CMP + H2O <=> Cytidine + Orthophosphate (R02370, EC 3.1.3.6). Catalysed by 5'/3'-nucleotidase: surE.
* Selenohomocysteine <=> L-Selenomethionine. Selenohomocysteine + 5-Methyltetrahydropteroyltri-L-glutamate <=> L-Selenomethionine + Tetrahydropteroyltri-L-glutamate (R09365, EC 2.1.1.14). Catalysed by 5-methyltetrahydropteroyltriglutamate--homocysteine methyltransferase: metE.
* L-Selenomethionine <=> Selenomethionyl-tRNA(Met). ATP + L-Selenomethionine + tRNA(Met) <=> AMP + Diphosphate + Selenomethionyl-tRNA(Met) (R04773, EC 6.1.1.10). Catalysed by methionyl-tRNA synthetase: metS (CSUIS_1003).
* Guanosine 3'-phosphate <=> Guanosine. Guanosine 3'-phosphate + H2O <=> Guanosine + Orthophosphate (R02148, EC 3.1.3.6). Catalysed by 5'/3'-nucleotidase: surE.
* 1-(1-Alkenyl)-sn-glycero-3-phosphoethanolamine <=> O-1-Alk-1-enyl-2-acyl-sn-glycero-3-phosphoethanolamine. O-1-Alk-1-enyl-2-acyl-sn-glycero-3-phosphoethanolamine + H2O <=> 1-(1-Alkenyl)-sn-glycero-3-phosphoethanolamine + Carboxylate (R07379, EC 3.1.1.4). Catalysed by phospholipase A1/A2: pldA.
* L-Allothreonine <=> L-2-Amino-3-oxobutanoic acid. L-Allothreonine + NADP+ <=> L-2-Amino-3-oxobutanoic acid + NADPH + H+ (R10851, EC 1.1.1.381). Catalysed by 3-hydroxy acid dehydrogenase / malonic semialdehyde reductase: CSUIS_0873.
* (S)-2-Aminobutanoate <=> 2-Oxobutanoate. (S)-2-Aminobutanoate + 2-Oxoglutarate <=> 2-Oxobutanoate + L-Glutamate (R10991, EC 2.6.1.42). Catalysed by branched-chain amino acid aminotransferase: ilvE.
* H. pylori KDO2-lipid IVA <=> Stearoyl-KDO2-lipid IVA. Octadecanoyl-[acyl-carrier protein] + H. pylori KDO2-lipid IVA <=> Stearoyl-KDO2-lipid IVA + Acyl-carrier protein (R12193, EC 2.3.1.-). Catalysed by Kdo2-lipid IVA lauroyltransferase/acyltransferase: waaM.
* Acyl-[acyl-carrier protein] <=> Acyl phosphate. Acyl-[acyl-carrier protein] + Orthophosphate <=> Acyl phosphate + Acyl-carrier protein (R12240, EC 2.3.1.274). Catalysed by phosphate acyltransferase: plsX (CSUIS_1409).
* Acyl-[acyl-carrier protein] + Malonyl-[acyl-carrier protein] <=> 3-Oxoacyl-[acyl-carrier protein] + CO2 + Acyl-carrier protein (R02768, EC 2.3.1.179). Catalysed by 3-oxoacyl-[acyl-carrier-protein] synthase II: fabF.

[Other genes on the map]
* ccoN (CSUIS_0411): cytochrome c oxidase cbb3-type subunit I [K00404; EC 7.1.1.9]
* ccoO (CSUIS_0412): cytochrome c oxidase cbb3-type subunit II [K00405]
* ccoP (CSUIS_0414): cytochrome c oxidase cbb3-type subunit III [K00406]
* ccoQ (CSUIS_0413): cytochrome c oxidase cbb3-type subunit IV [K00407]
* petA (CSUIS_0211): ubiquinol-cytochrome c reductase iron-sulfur subunit [K00411; EC 7.1.1.8]
* petB (CSUIS_0212): ubiquinol-cytochrome c reductase cytochrome b subunit [K00412]
* petC (CSUIS_0213): ubiquinol-cytochrome c reductase cytochrome c1 subunit [K00413]
* atpB (CSUIS_0958): F-type H+-transporting ATPase subunit a [K02108]
* atpF (CSUIS_1308): F-type H+-transporting ATPase subunit b [K02109]
* atpF' (CSUIS_1309): F-type H+-transporting ATPase subunit b [K02109]
* atpE (CSUIS_1200): F-type H+-transporting ATPase subunit c [K02110]
* atpA (CSUIS_1306): F-type H+/Na+-transporting ATPase subunit alpha [K02111; EC 7.1.2.2, 7.2.2.1]
* atpD (CSUIS_1304): F-type H+/Na+-transporting ATPase subunit beta [K02112; EC 7.1.2.2, 7.2.2.1]
* atpH (CSUIS_1307): F-type H+-transporting ATPase subunit delta [K02113]
* atpC (CSUIS_1303): F-type H+-transporting ATPase subunit epsilon [K02114]
* atpG (CSUIS_1305): F-type H+-transporting ATPase subunit gamma [K02115]
* waaC (CSUIS_1220): lipopolysaccharide heptosyltransferase I [K02841; EC 2.4.99.23]
* waaF (CSUIS_1224): lipopolysaccharide heptosyltransferase II [K02843; EC 2.4.99.24]
* CSUIS_1223: UDP-glucose:(heptosyl)LPS alpha-1,3-glucosyltransferase [K02844; EC 2.4.1.-]
* waaQ (CSUIS_1222): lipopolysaccharide heptosyltransferase III [K02849; EC 2.4.99.25]
* ftsI (CSUIS_0729): cell division protein FtsI (penicillin-binding protein 3) [K03587; EC 3.4.16.4]
* pbpA (CSUIS_0324): penicillin-binding protein 1A [K05366; EC 2.4.99.28, 3.4.16.4]
* mrdA (CSUIS_1130): penicillin-binding protein 2 [K05515; EC 3.4.16.4]
* cccA (CSUIS_1229): cytochrome c [K08738]

[Modules complete in this genome]
* Valine/isoleucine biosynthesis, pyruvate => valine / 2-oxobutanoate => isoleucine (M00019)
* Serine biosynthesis, glycerate-3P => serine (M00020)
* Cysteine biosynthesis, serine => cysteine (M00021)
* Shikimate pathway, phosphoenolpyruvate + erythrose-4P => chorismate (M00022)
* Tryptophan biosynthesis, chorismate => tryptophan (M00023)
* Histidine biosynthesis, PRPP => histidine (M00026)
* Ornithine biosynthesis, glutamate => ornithine (M00028)
* Adenine ribonucleotide biosynthesis, IMP => ADP,ATP (M00049)
* Guanine ribonucleotide biosynthesis, IMP => GDP,GTP (M00050)
* Pyrimidine ribonucleotide biosynthesis, UMP => UDP/UTP,CDP/CTP (M00052)
* Cytochrome c oxidase, cbb3-type (M00156)
* Deoxyribonucleotide biosynthesis, ADP/GDP/CDP/UDP => dATP/dGTP/dCTP/dUTP (M00053)
* beta-Oxidation, acyl-CoA synthesis (M00086)
* CMP-KDO biosynthesis, ribulose-5P => CMP-KDO (M00063)
* ADP-LDmanHep biosynthesis, sedoheptulose-7P => ADP-LDmanHep (M00064)
* NADH:quinone oxidoreductase, prokaryotes (M00144)
* Citrate cycle, first carbon oxidation, oxaloacetate => 2-oxoglutarate (M00010)
* Glycolysis, core module involving three-carbon compounds (M00002)
* Gluconeogenesis, oxaloacetate => fructose-6P (M00003)
* PRPP biosynthesis, ribose-5P => PRPP (M00005)
* Pentose phosphate pathway, non-oxidative phase, fructose-6P => ribose-5P (M00007)
* Proline biosynthesis, glutamate => proline (M00015)
* Lysine biosynthesis, succinyl-DAP pathway, aspartate => lysine (M00016)
* Threonine biosynthesis, aspartate => homoserine => threonine (M00018)
* Coenzyme A biosynthesis, pantothenate => CoA (M00120)
* Heme biosynthesis, plants and bacteria, glutamate => heme (M00121)
* Biotin biosynthesis, pimeloyl-ACP/CoA => biotin (M00123)
* Cytochrome bc1 complex respiratory unit (M00151)
* Dissimilatory nitrate reduction, nitrate => ammonia (M00530)
* Isoleucine biosynthesis, threonine => 2-oxobutanoate => isoleucine (M00570)
* Pimeloyl-ACP biosynthesis, BioC-BioH pathway, malonyl-ACP => pimeloyl-ACP (M00572)
* F-type ATPase, prokaryotes and chloroplasts (M00157)
* Phosphate acetyltransferase-acetate kinase pathway, acetyl-CoA => acetate (M00579)
* Leucine biosynthesis, 2-oxoisovalerate => 2-oxoisocaproate (M00432)
* Fatty acid biosynthesis, initiation (M00082)
* Fatty acid biosynthesis, elongation (M00083)
* Pyruvate oxidation, pyruvate => acetyl-CoA (M00307)
* Phosphatidylethanolamine (PE) biosynthesis, PA => PS => PE (M00093)
* Arginine biosynthesis, ornithine => arginine (M00844)
* dTDP-L-Rha biosynthesis, Glc-1P => dTDP-L-Rha (M00793)
* Molybdenum cofactor biosynthesis, GTP => molybdenum cofactor (M00880)
* Menaquinone biosynthesis, modified futalosine pathway (M00931)
* UDP-GlcNAc biosynthesis, prokaryotes, Fru-6P => UDP-GlcNAc (M00909)
* UDP-MurNAc biosynthesis, Fru-6P => UDP-MurNAc (M00995)
* PreQ1 biosynthesis, GTP => 7-Aminomethyl-7-deazaguanine (M00988)
* UDP-BacNAc4NAc biosynthesis, UDP-GlcNAc => UDP-BacNAc4NAc (M01010)

[Related pathways]
* Glycolysis / Gluconeogenesis; Citrate cycle (TCA cycle); Pentose phosphate pathway; Pentose and glucuronate interconversions; Fructose and mannose metabolism; Galactose metabolism; Fatty acid biosynthesis; Secondary bile acid biosynthesis; Ubiquinone and other terpenoid-quinone biosynthesis; Oxidative phosphorylation; Arginine biosynthesis; Purine metabolism; Pyrimidine metabolism; Alanine, aspartate and glutamate metabolism; Glycine, serine and threonine metabolism; Monobactam biosynthesis; Cysteine and methionine metabolism; Valine, leucine and isoleucine degradation; Valine, leucine and isoleucine biosynthesis; Lysine biosynthesis; Arginine and proline metabolism; Carbapenem biosynthesis; Histidine metabolism; Tyrosine metabolism; Phenylalanine metabolism; Tryptophan metabolism; Phenylalanine, tyrosine and tryptophan biosynthesis; Novobiocin biosynthesis; beta-Alanine metabolism; Taurine and hypotaurine metabolism; Selenocompound metabolism; Cyanoamino acid metabolism; D-Amino acid metabolism; Glutathione metabolism; Starch and sucrose metabolism; Amino sugar and nucleotide sugar metabolism; Streptomycin biosynthesis; Polyketide sugar unit biosynthesis; Acarbose and validamycin biosynthesis; Lipopolysaccharide biosynthesis; O-Antigen nucleotide sugar biosynthesis; Exopolysaccharide biosynthesis; Peptidoglycan biosynthesis; Teichoic acid biosynthesis; Glycerolipid metabolism; Glycerophospholipid metabolism; Ether lipid metabolism; alpha-Linolenic acid metabolism; Pyruvate metabolism; Aminobenzoate degradation; Glyoxylate and dicarboxylate metabolism; Propanoate metabolism; Butanoate metabolism; C5-Branched dibasic acid metabolism; One carbon pool by folate; Methane metabolism; Carbon fixation by Calvin cycle; Other carbon fixation pathways; Thiamine metabolism; Riboflavin metabolism; Vitamin B6 metabolism; Nicotinate and nicotinamide metabolism; Pantothenate and CoA biosynthesis; Biotin metabolism; Folate biosynthesis; Porphyrin metabolism; Terpenoid backbone biosynthesis; Nitrogen metabolism; Sulfur metabolism; Biosynthesis of various plant secondary metabolites
